One subsystem of Bacillota_E_sp_3 (MetabioinfomicsLab/Sanguineti_2025_code), a genome-scale metabolic model of an organism or community that the file does not name: 16 reactions and 7 genes.

reaction | equation | compartment | EC | gene rule | PMID
ATP phosphohydrolase (protein-secreting) | H2O + ATP => ADP + Phosphate + H+ | cytosol | 3.6.3.3 | mca_mca_bin_173119_contig_53402_1796_51 or mca_mca_bin_173119_contig_95932_2200_1274 | -
L-Serine hydro-lyase (adding homocysteine) | L-Serine + Homocysteine <=> H2O + Cystathionine | cytosol | 4.2.1.22, 4.2.1.21 | mca_mca_bin_173119_contig_143898_4430_3486 and mca_mca_bin_173119_contig_155851_1364_2536 | -
L-cystathionine cysteine-lyase (deaminating; 2-oxobutanoate-forming) | H2O + Cystathionine => NH3 + L-Cysteine + 2-Oxobutyrate | cytosol | 4.4.1.1, 4.2.1.15 | mca_mca_bin_173119_contig_155851_1370_2533 | -
L-Cysteine hydrogen-sulfide-lyase (deaminating; pyruvate-forming) | H2O + L-Cysteine => H+ + NH3 + Pyruvate + H2S | cytosol | 4.4.1.1, 4.2.1.15 | mca_mca_bin_173119_contig_155851_1370_2533 | -
L-Cystine L-Cysteine-lyase (deaminating) | H2O + L-Cystine <=> NH3 + Pyruvate + Thiocysteine | cytosol | 4.4.1.1, 4.2.1.15 | mca_mca_bin_173119_contig_155851_1370_2533 | -
O3-acetyl-L-serine:hydrogen-sulfide 2-amino-2-carboxyethyltransferase | H2S + O-Acetyl-L-serine => Acetate + L-Cysteine | cytosol | 2.5.1.47 | - | -
O3-Acetyl-L-serine acetate-lyase (adding hydrogen sulfide) | O-Acetyl-L-serine + H2S2O3 <=> H+ + Acetate + S-sulfocysteine | cytosol | 2.5.1.47 | mca_mca_bin_173119_contig_143898_4430_3507 | -
cysteine synthase (Selenide) | O-Acetyl-L-serine + Selenide <=> H+ + Acetate + L-Selenocysteine | cytosol | 2.5.1.47 | mca_mca_bin_173119_contig_143898_4430_3507 | -
L-serine hydro-lyase (adding hydrogen sulfide, L-cysteine-forming) | H+ + L-Serine + H2S <=> H2O + L-Cysteine | cytosol | 4.2.1.22, 4.2.1.21 | mca_mca_bin_173119_contig_143898_4430_3486 and mca_mca_bin_173119_contig_155851_1364_2536 | -
Selenomethionine methanethiol-lyase (deaminating) | H2O + Selenomethionine <=> NH3 + 2-Oxobutyrate + Methaneselenol | cytosol | 4.4.1.1, 4.2.1.15 | mca_mca_bin_173119_contig_155851_1370_2533 | -
Selenocystathionine Lysteine-lyase (deaminating) | H2O + Selenocystathionine <=> NH3 + 2-Oxobutyrate + Selenocysteine | cytosol | 4.4.1.1, 4.2.1.15 | mca_mca_bin_173119_contig_155851_1370_2533 | -
O3-Acetyl-L-serine acetate-lyase (adding hydrogen sulfide) | O-Acetyl-L-serine + Selenide => H+ + Acetate + Selenocysteine | cytosol | 2.5.1.47 | mca_mca_bin_173119_contig_143898_4430_3507 | -
L-Serine hydro-lyase (adding homocysteine) | L-Serine + Selenohomocysteine <=> H2O + Selenocystathionine | cytosol | 4.2.1.22, 4.2.1.21 | mca_mca_bin_173119_contig_143898_4430_3486 and mca_mca_bin_173119_contig_155851_1364_2536 | -
O3-acetyl-L-serine:thiosulfate 2-amino-2-carboxyethyltransferase (reducing, L-cysteine-forming) | O-Acetyl-L-serine + H2S2O3 + trdrd => H+ + Acetate + L-Cysteine + trdox + Sulfite | cytosol | 2.5.1.49 | mca_mca_bin_173119_contig_143898_4430_3507 or mca_mca_bin_173119_contig_155851_1370_2533 | -
2-Aminobut-2-enoate aminohydrolase (spontaneous) | H2O + 2-Aminobut-2-enoate => NH3 + 2-Oxobutyrate | cytosol | 4.4.1.2 | mca_mca_bin_173119_contig_155851_1382_2536 | -
L-serine hydro-lyase (adding homocysteine; L-cystathionine-forming) | L-Serine + Homocysteine <=> H2O + (2R)-2-azaniumyl-4-{[(2R)-2-azaniumyl-2-carboxylatoethyl]sulfanyl}butanoate | cytosol | 4.2.1.22, 4.2.1.21 | mca_mca_bin_173119_contig_143898_4430_3486 and mca_mca_bin_173119_contig_155851_1364_2536 | -

Genes: mca_mca_bin_173119_contig_53402_1796_51, mca_mca_bin_173119_contig_95932_2200_1274, mca_mca_bin_173119_contig_155851_1370_2533, mca_mca_bin_173119_contig_143898_4430_3486, mca_mca_bin_173119_contig_155851_1364_2536, mca_mca_bin_173119_contig_143898_4430_3507, mca_mca_bin_173119_contig_155851_1382_2536

Subsystem: seed.pwy45